Cardiolipin Biosynthesis CL(8:0/12:0/i-16:0/21:0) (SMP0227423)

Organism: Homo sapiens
Category: Metabolite Pathway / Metabolic

Summary:
Cardiolipin (CL) is an important component of the inner mitochondrial membrane where it constitutes about 20% of the total lipid composition. It is essential for the optimal function of numerous enzymes that are involved in mitochondrial energy metabolism (Wikipedia). Cardiolipin biosynthesis occurs mainly in the mitochondria, but there also exists an alternative synthesis route for CDP-diacylglycerol that takes place in the endoplasmic reticulum. This second route may supplement this pathway. All membrane-localized enzymes are coloured dark green in the image. First, dihydroxyacetone phosphate (or glycerone phosphate) from glycolysis is used by the cytosolic enzyme glycerol-3-phosphate dehydrogenase [NAD(+)] to synthesize sn-glycerol 3-phosphate. Second, the mitochondrial outer membrane enzyme glycerol-3-phosphate acyltransferase esterifies an acyl-group to the sn-1 position of sn-glycerol 3-phosphate to form 1-acyl-sn-glycerol 3-phosphate (lysophosphatidic acid or LPA). Third, the enzyme 1-acyl-sn-glycerol-3-phosphate acyltransferase converts LPA into phosphatidic acid (PA or 1,2-diacyl-sn-glycerol 3-phosphate) by esterifying an acyl-group to the sn-2 position of the glycerol backbone. PA is then transferred to the inner mitochondrial membrane to continue cardiolipin synthesis. Fourth, magnesium-dependent phosphatidate cytidylyltransferase catalyzes the conversion of PA into CDP-diacylglycerol. Fifth, CDP-diacylglycerol--glycerol-3-phosphate 3-phosphatidyltransferase synthesizes phosphatidylglycerophosphate (PGP). Sixth, phosphatidylglycerophosphatase and protein-tyrosine phosphatase dephosphorylates PGP to form phosphatidylglycerol (PG). Last, cardiolipin synthase catalyzes the synthesis of cardiolipin by transferring a phosphatidyl group from a second CDP-diacylglycerol to PG. It requires a divalent metal cation cofactor.

References:
PMID 16678169, PMID 21173190, PMID 22409430, PMID 16460752, PMID 24549054, PMID 7772607, PMID 14702039, PMID 17974005